# 2-Oxopent-4-enoate Metabolism (SMP0473559, PW494478)

Organism: Escherichia coli O157:H7 str. Sakai
Category: Metabolite Pathway / Metabolic
Propagated by homology from SMP0001904

## Description
The pathway starts with trans-cinnamate interacting with a hydrogen ion, an oxygen molecule, and a NADH through a cinnamate dioxygenase resulting in a NAD and a cis-3-(3-Carboxyethenyl)-3,5-cyclohexadiene-1,2-diol which then interact together through a 2,3-dihydroxy-2,3-dihydrophenylpropionate dehydrogenase resulting in the release of a hydrogen ion, an NADH molecule and a 2,3 dihydroxy-trans-cinnamate. The second way by which the 2,3 dihydroxy-trans-cinnamate is acquired is through a 3-hydroxy-trans-cinnamate interacting with a hydrogen ion, a NADH and an oxygen molecule through a 3-(3-hydroxyphenyl)propionate 2-hydroxylase resulting in the release of a NAD molecule, a water molecule and a 2,3-dihydroxy-trans-cinnamate. The compound 2,3 dihydroxy-trans-cinnamate then interacts with an oxygen molecule through a 2,3-dihydroxyphenylpropionate 1,2-dioxygenase resulting in a hydrogen ion and a 2-hydroxy-6-oxonona-2,4,7-triene-1,9-dioate. The latter compound then interacts with a water molecule through a 2-hydroxy-6-oxononatrienedioate hydrolase resulting in a release of a hydrogen ion, a fumarate molecule and (2Z)-2-hydroxypenta-2,4-dienoate. The latter compound reacts spontaneously to isomerize into a 2-oxopent-4-enoate. This compound is then hydrated through a 2-oxopent-4-enoate hydratase resulting in a 4-hydroxy-2-oxopentanoate. This compound then interacts with a 4-hydroxy-2-ketovalerate aldolase resulting in the release of a pyruvate, and an acetaldehyde. The acetaldehyde then interacts with a coenzyme A and a NAD molecule through a acetaldehyde dehydrogenase resulting in a hydrogen ion, a NADH and an acetyl-coa which can be incorporated into the TCA cycle

## References
PMID 8752345, PMID 9098055, PMID 9278503, PMID 9205837, PMID 16738553, PMID 9603882, PMID 9758851